One subsystem of AGORA2 Escherichia coli DEC9D, a genome-scale metabolic model of Escherichia coli DEC9D, version 2.01: 11 reactions and 24 genes.

- L-cysteinylglycine + H2O -> L-cysteine + Glycine in the cytosol. Alanyl Aminopeptidase (Cys-Gly) (EC 3.4.11.1, 3.4.11.2, 3.4.11.23, 3.4.13.-, 3.4.13.18), encoded by (WP_001018194.1 or BD26_RS23610) or BD26_RS00995 or BD26_RS11765 or BD26_RS19550 or BD26_RS22935 or BD26_RS20070 or (WP_000133582.1 or BD26_RS11070) or (BD26_RS20070 or BD26_RS00715).
- ATP + L-cysteine + L-glutamate -> ADP + gamma-L-Glutamyl-L-cysteine + H+ + phosphate in the cytosol. Gamma-Glutamylcysteine Synthetase (EC 6.3.2.2), encoded by WP_000611802.1 or BD26_RS10015 or WP_001130618.1.
- ATP + gamma-L-Glutamyl-L-cysteine + Glycine -> ADP + Reduced glutathione + H+ + phosphate in the cytosol. Glutathione Synthetase (EC 6.3.2.3), encoded by BD26_RS08605 or WP_000593273.1.
- 15(S)-HPETE(1-) + 2 Reduced glutathione <-> Oxidized glutathione + H2O + (15S)-15-Hydroxy-5,8,11-cis-13-trans-eicosatetraenoate in the cytosol. Glutathione: 15-HPETE oxidoreductase, encoded by BD26_RS15815 or WP_001154187.1.
- 2 Reduced glutathione + NADP+ <-> Oxidized glutathione + H+ + NADPH in the cytosol. glutathione disulfide reductase (EC 1.8.1.7), encoded by WP_000160808.1 or BD26_RS05605.
- 2 Reduced glutathione + Hydrogen peroxide -> Oxidized glutathione + 2 H2O in the cytosol. Glutathione Peroxidase (EC 1.11.1.9), encoded by (WP_001154187.1 or BD26_RS15815) or (WP_001154187.1 or BD26_RS15815).
- 5-oxoprolinate + ATP + 2 H2O -> ADP + L-glutamate + H+ + phosphate in the cytosol. 5-Oxoproline Amidohydrolase (ATP-Hydrolysing) (Ir) (EC 3.5.2.9), encoded by WP_000105570.1 or BD26_RS08650.
- L-3-Cyanoalanine + L-glutamate + H+ <-> gamma-Glutamyl-beta-cyanoalanine + H2O in the cytosol. (5-Glutamyl)-peptide:amino-acid 5-glutamyltransferase (EC 2.3.2.2), encoded by WP_000595084.1 or BD26_RS05880.
- L-3-Cyanoalanine + L-glutamate + 2 H+ -> gamma-Glutamyl-3-aminopropiononitrile + CO2 + H2O in the cytosol. (5-Glutamyl)-peptide:amino-acid 5-glutamyltransferase (EC 2.3.2.2), encoded by BD26_RS05880 or WP_000595084.1.
- L-cysteinylglycine + L-glutamate -> Reduced glutathione + H2O in the cytosol. Gamma-glutamyltransferase (EC 2.3.2.2), encoded by WP_000595084.1 or BD26_RS05880.
- N1,N8-Bis(glutathionyl)spermidine + Hydroperoxide <-> H2O + ROH + Trypanothione disulfide in the cytosol. trypanothione:hydroperoxide oxidoreductase, encoded by WP_001068682.1.

Subsystem: Glutathione metabolism